NAD and NADP cofactor biosynthesis global in Bdellovibrio bacteriovorus HD100
Subsystem of Bdellovibrio bacteriovorus HD100 SEED model (ModelSEED/ProjectNotebooks), a genome-scale metabolic model of Bdellovibrio bacteriovorus HD100. It holds 8 reactions and 7 genes.

reaction | equation | compartment | EC | gene rule | PMID
ADPribose ribophosphohydrolase | H2O + ADPribose -> AMP + ribose-5-phosphate | cytosol | 3.6.1.13 | peg.2915 | -
L-aspartate oxidase | O2 + L-Aspartate -> H2O2 + H+ + Iminoaspartate | cytosol | 1.4.3.16 | peg.2866 | -
quinolinate synthase | Glycerone-phosphate + Iminoaspartate -> 2 H2O + Phosphate + H+ + Quinolinate | cytosol | 2.5.1.72 | peg.3418 | -
Nicotinate-nucleotide:pyrophosphate phosphoribosyltransferase | 2 H+ + PRPP + Quinolinate -> CO2 + PPi + Nicotinate ribonucleotide | cytosol | 2.4.2.19 | peg.2526 | -
ATP:nicotinamide-nucleotide adenylyltransferase | ATP + Nicotinate ribonucleotide <-> PPi + Deamido-NAD | cytosol | 2.7.7.1 | peg.3522 | -
Deamino-NAD+:ammonia ligase (AMP-forming) | ATP + NH3 + Deamido-NAD -> NAD + PPi + AMP | cytosol | 6.3.1.5 | peg.3513 | -
Deamido-NAD+:L-glutamine amido-ligase (AMP-forming) | H2O + ATP + L-Glutamine + Deamido-NAD -> NAD + PPi + AMP + L-Glutamate | cytosol | 6.3.5.1 | peg.3513 | -
ATP:NAD+ 2'-phosphotransferase | ATP + NAD <-> NADP + ADP | cytosol | 2.7.1.23 | peg.2908 | -

Genes: peg.2915, peg.3418, peg.2526, peg.3513, peg.2866, peg.2908, peg.3522